1080_or_mb1_mdr_rdr_dp_mb2_lib_bz_fix (JorgeAEP/JorgeEspejel_MasterThesis): Membrane Lipid Metabolism
Organism: an organism or community that the file does not name
48 reactions and 12 genes.
The model file names no subsystems; reactions are grouped by the subsystem or pathway that their identifiers have in BiGG, VMH, KEGG or MetaCyc, so a group may be only a fragment of its pathway.

1. Acyl-CoA dehydrogenase (butanoyl-CoA) (ACOAD1f), EC 1.3.3.6, 1.3.8.1, 1.3.8.7, 1.3.99.-, 1.3.99.3
   Butanoyl-CoA + FAD → Crotonoyl-CoA + FADH2  (cytosol)
   Genes: NOCFIE_02356

2. 3-hydroxyacyl-CoA dehydratase (3-hydroxybutanoyl-CoA) (ECOAH1), EC 4.2.1.150, 4.2.1.17, 4.2.1.55
   (S)-3-Hydroxybutanoyl-CoA ⇌ Crotonoyl-CoA + H2O  (cytosol)
   Genes: NOCFIE_02357 or NOCFIE_04651

3. Acyl-CoA dehydrogenase (hexanoyl-CoA) (ACOAD2f), EC 1.3.99.3
   FAD + Hexanoyl-CoA (n-C6:0CoA) ⇌ FADH2 + Trans-Hex-2-enoyl-CoA  (cytosol)
   Genes: NOCFIE_02356

4. 3-hydroxyacyl-CoA dehydratase (3-hydroxyhexanoyl-CoA) (ECOAH2), EC 4.2.1.17, 4.2.1.74
   (S)-3-Hydroxyhexanoyl-CoA ⇌ H2O + Trans-Hex-2-enoyl-CoA  (cytosol)
   Genes: NOCFIE_02357 or NOCFIE_04651

5. Acyl-CoA dehydrogenase (octanoyl-CoA) (ACOAD3f), EC 1.3.3.6, 1.3.8.7, 1.3.8.8, 1.3.99.-, 1.3.99.3
   FAD + Octanoyl-CoA (n-C8:0CoA) ⇌ FADH2 + Trans-Oct-2-enoyl-CoA  (cytosol)
   Genes: NOCFIE_02356

6. 3-hydroxyacyl-CoA dehydratase (3-hydroxyoctanoyl-CoA) (ECOAH3), EC 4.2.1.17, 4.2.1.74
   (S)-3-Hydroxyoctanoyl-CoA ⇌ H2O + Trans-Oct-2-enoyl-CoA  (cytosol)
   Genes: NOCFIE_02357 or NOCFIE_04651

7. Acyl-CoA dehydrogenase (decanoyl-CoA) (ACOAD4f), EC 1.3.99.3
   Decanoyl-CoA (n-C10:0CoA) + FAD ⇌ Trans-Dec-2-enoyl-CoA + FADH2  (cytosol)
   Genes: NOCFIE_02356

8. 3-hydroxyacyl-CoA dehydratase (3-hydroxydecanoyl-CoA) (ECOAH4), EC 4.2.1.17, 4.2.1.74
   (S)-3-Hydroxydecanoyl-CoA ⇌ Trans-Dec-2-enoyl-CoA + H2O  (cytosol)
   Genes: NOCFIE_02357 or NOCFIE_04651

9. Acyl-CoA dehydrogenase (dodecanoyl-CoA) (ACOAD5f), EC 1.3.3.6, 1.3.8.7, 1.3.8.8, 1.3.99.-, 1.3.99.3
   Dodecanoyl-CoA (n-C12:0CoA) + FAD ⇌ Trans-Dodec-2-enoyl-CoA + FADH2  (cytosol)
   Genes: NOCFIE_02356

10. 3-hydroxyacyl-CoA dehydratase (3-hydroxydodecanoyl-CoA) (ECOAH5), EC 4.2.1.17, 4.2.1.74
   (S)-3-Hydroxydodecanoyl-CoA ⇌ Trans-Dodec-2-enoyl-CoA + H2O  (cytosol)
   Genes: NOCFIE_02357 or NOCFIE_04651

11. Acyl-CoA dehydrogenase (tetradecanoyl-CoA) (ACOAD6f), EC 1.3.3.6, 1.3.8.7, 1.3.8.8, 1.3.8.9, 1.3.99.-, 1.3.99.3
   FAD + Tetradecanoyl-CoA (n-C14:0CoA) ⇌ FADH2 + Trans-Tetradec-2-enoyl-CoA  (cytosol)
   Genes: NOCFIE_02356

12. 3-cis-2-trans-enoyl-CoA isomerase (CTECOAI6), EC 5.3.3.8
   Tetradecenoyl-CoA (n-C14:1CoA) ⇌ Trans-Tetradec-2-enoyl-CoA  (cytosol)
   Genes: NOCFIE_04651

13. 3-hydroxyacyl-CoA dehydratase (3-hydroxytetradecanoyl-CoA) (ECOAH6), EC 4.2.1.17, 4.2.1.74
   (S)-3-Hydroxytetradecanoyl-CoA ⇌ H2O + Trans-Tetradec-2-enoyl-CoA  (cytosol)
   Genes: NOCFIE_02357 or NOCFIE_04651

14. Acyl-CoA dehydrogenase (octadecanoyl-CoA) (ACOAD8f)
   FAD + Stearoyl-CoA (n-C18:0CoA) ⇌ FADH2 + Trans-Octadec-2-enoyl-CoA  (cytosol)
   Genes: NOCFIE_02356

15. 3-cis-2-trans-enoyl-CoA isomerase (CTECOAI8), EC 5.3.3.8
   Octadecenoyl-CoA (n-C18:1CoA) ⇌ Trans-Octadec-2-enoyl-CoA  (cytosol)
   Genes: NOCFIE_04651

16. 3-hydroxyacyl-CoA dehydratase (3-hydroxyoctadecanoyl-CoA) (ECOAH8), EC 4.2.1.134, 4.2.1.17
   (S)-3-Hydroxyoctadecanoyl-CoA ⇌ H2O + Trans-Octadec-2-enoyl-CoA  (cytosol)
   Genes: NOCFIE_02357 or NOCFIE_04651

17. 3-cis-2-trans-enoyl-CoA isomerase (CTECOAI7), EC 5.3.3.8
   Hexadecenoyl-CoA (n-C16:1CoA) ⇌ Trans-Hexadec-2-enoyl-CoA  (cytosol)
   Genes: NOCFIE_04651

18. Acyl-CoA dehydrogenase (hexadecanoyl-CoA) (ACOAD7f), EC 1.3.3.6, 1.3.8.7, 1.3.8.8, 1.3.8.9, 1.3.99.-, 1.3.99.3
   FAD + Palmitoyl-CoA (n-C16:0CoA) ⇌ FADH2 + Trans-Hexadec-2-enoyl-CoA  (cytosol)
   Genes: NOCFIE_02356

19. 3-hydroxyacyl-CoA dehydratase (3-hydroxyhexadecanoyl-CoA) (ECOAH7), EC 4.2.1.17, 4.2.1.74
   (S)-3-Hydroxyhexadecanoyl-CoA ⇌ H2O + Trans-Hexadec-2-enoyl-CoA  (cytosol)
   Genes: NOCFIE_02357 or NOCFIE_04651

20. Acetyl-CoA C-acetyltransferase (ACACT1r), EC 2.3.1.9
   2 Acetyl-CoA ⇌ Acetoacetyl-CoA + CoA  (cytosol)
   Genes: NOCFIE_01355 or NOCFIE_04649

21. 3-hydroxyacyl-CoA dehydrogenase (acetoacetyl-CoA) (HACD1), EC 1.1.1.35
   Acetoacetyl-CoA + H+ + NADH ⇌ (S)-3-Hydroxybutanoyl-CoA + NAD+  (cytosol)
   Genes: NOCFIE_02357 or NOCFIE_04648

22. 3-hydroxyacyl-CoA dehydrogenase (acetoacetyl-CoA) (HACD1i), EC 1.1.1.35
   (S)-3-Hydroxybutanoyl-CoA + NAD+ → Acetoacetyl-CoA + H+ + NADH  (cytosol)
   Genes: NOCFIE_02357 or NOCFIE_04648

23. Acetyl-CoA C-acyltransferase (butanoyl-CoA) (r) (ACACT2r), EC 2.3.1.16, 2.3.1.9
   Acetyl-CoA + Butanoyl-CoA ⇌ 3-Oxohexanoyl-CoA + CoA  (cytosol)
   Genes: NOCFIE_04649

24. 3-hydroxyacyl-CoA dehydrogenase (3-oxohexanoyl-CoA) (HACD2), EC 1.1.1.211, 1.1.1.35
   3-Oxohexanoyl-CoA + H+ + NADH ⇌ (S)-3-Hydroxyhexanoyl-CoA + NAD+  (cytosol)
   Genes: NOCFIE_02357

25. 3-hydroxyacyl-CoA dehydrogenase (3-oxohexanoyl-CoA) (HACD2i), EC 1.1.1.211, 1.1.1.35
   (S)-3-Hydroxyhexanoyl-CoA + NAD+ → 3-Oxohexanoyl-CoA + H+ + NADH  (cytosol)
   Genes: NOCFIE_02357 or NOCFIE_04648

26. Acetyl-CoA C-acyltransferase (hexanoyl-CoA) (r) (ACACT3r), EC 2.3.1.9
   Acetyl-CoA + Hexanoyl-CoA (n-C6:0CoA) ⇌ 3-Oxooctanoyl-CoA + CoA  (cytosol)
   Genes: NOCFIE_04649

27. 3-hydroxyacyl-CoA dehydrogenase (3-oxooctanoyl-CoA) (HACD3), EC 1.1.1.211, 1.1.1.35
   3-Oxooctanoyl-CoA + H+ + NADH ⇌ (S)-3-Hydroxyoctanoyl-CoA + NAD+  (cytosol)
   Genes: NOCFIE_02357

28. 3-hydroxyacyl-CoA dehydrogenase (3-oxooctanoyl-CoA) (HACD3i), EC 1.1.1.211, 1.1.1.35
   (S)-3-Hydroxyoctanoyl-CoA + NAD+ → 3-Oxooctanoyl-CoA + H+ + NADH  (cytosol)
   Genes: NOCFIE_02357 or NOCFIE_04648

29. Acetyl-CoA C-acyltransferase (octanoyl-CoA) (r) (ACACT4r), EC 2.3.1.16, 2.3.1.9
   Acetyl-CoA + Octanoyl-CoA (n-C8:0CoA) ⇌ 3-Oxodecanoyl-CoA + CoA  (cytosol)
   Genes: NOCFIE_04649

30. 3-hydroxyacyl-CoA dehydrogenase (3-oxodecanoyl-CoA) (HACD4), EC 1.1.1.211, 1.1.1.35
   3-Oxodecanoyl-CoA + H+ + NADH ⇌ (S)-3-Hydroxydecanoyl-CoA + NAD+  (cytosol)
   Genes: NOCFIE_02357

31. 3-hydroxyacyl-CoA dehydrogenase (3-oxodecanoyl-CoA) (HACD4i), EC 1.1.1.211, 1.1.1.35
   (S)-3-Hydroxydecanoyl-CoA + NAD+ → 3-Oxodecanoyl-CoA + H+ + NADH  (cytosol)
   Genes: NOCFIE_02357 or NOCFIE_04648

32. Acetyl-CoA C-acyltransferase (decanoyl-CoA) (r) (ACACT5r), EC 2.3.1.9
   Acetyl-CoA + Decanoyl-CoA (n-C10:0CoA) ⇌ 3-Oxododecanoyl-CoA + CoA  (cytosol)
   Genes: NOCFIE_04649

33. 3-hydroxyacyl-CoA dehydrogenase (3-oxododecanoyl-CoA) (HACD5), EC 1.1.1.211, 1.1.1.35
   3-Oxododecanoyl-CoA + H+ + NADH ⇌ (S)-3-Hydroxydodecanoyl-CoA + NAD+  (cytosol)
   Genes: NOCFIE_02357

34. 3-hydroxyacyl-CoA dehydrogenase (3-oxododecanoyl-CoA) (HACD5i), EC 1.1.1.211, 1.1.1.35
   (S)-3-Hydroxydodecanoyl-CoA + NAD+ → 3-Oxododecanoyl-CoA + H+ + NADH  (cytosol)
   Genes: NOCFIE_02357 or NOCFIE_04648

35. Acetyl-CoA C-acyltransferase (dodecanoyl-CoA) (r) (ACACT6r), EC 2.3.1.16, 2.3.1.9
   Acetyl-CoA + Dodecanoyl-CoA (n-C12:0CoA) ⇌ 3-Oxotetradecanoyl-CoA + CoA  (cytosol)
   Genes: NOCFIE_04649

36. 3-hydroxyacyl-CoA dehydrogenase (3-oxotetradecanoyl-CoA) (HACD6), EC 1.1.1.211, 1.1.1.35
   3-Oxotetradecanoyl-CoA + H+ + NADH ⇌ (S)-3-Hydroxytetradecanoyl-CoA + NAD+  (cytosol)
   Genes: NOCFIE_02357

37. 3-hydroxyacyl-CoA dehydrogenase (3-oxotetradecanoyl-CoA) (HACD6i), EC 1.1.1.211, 1.1.1.35
   (S)-3-Hydroxytetradecanoyl-CoA + NAD+ → 3-Oxotetradecanoyl-CoA + H+ + NADH  (cytosol)
   Genes: NOCFIE_02357 or NOCFIE_04648

38. Acetyl-CoA C-acyltransferase (tetradecanoyl-CoA) (r) (ACACT7r), EC 2.3.1.155, 2.3.1.16, 2.3.1.9
   Acetyl-CoA + Tetradecanoyl-CoA (n-C14:0CoA) ⇌ 3-Oxohexadecanoyl-CoA + CoA  (cytosol)
   Genes: NOCFIE_04649

39. 3-hydroxyacyl-CoA dehydrogenase (3-oxohexadecanoyl-CoA) (HACD7), EC 1.1.1.211, 1.1.1.35
   3-Oxohexadecanoyl-CoA + H+ + NADH ⇌ (S)-3-Hydroxyhexadecanoyl-CoA + NAD+  (cytosol)
   Genes: NOCFIE_02357

40. 3-hydroxyacyl-CoA dehydrogenase (3-oxohexadecanoyl-CoA) (HACD7i), EC 1.1.1.211, 1.1.1.35
   (S)-3-Hydroxyhexadecanoyl-CoA + NAD+ → 3-Oxohexadecanoyl-CoA + H+ + NADH  (cytosol)
   Genes: NOCFIE_02357 or NOCFIE_04648

41. Acetyl-CoA acyltransferase (hexadecanoyl-CoA), (r) (ACACT8r)
   3-Oxooctadecanoyl-CoA + CoA ⇌ Acetyl-CoA + Palmitoyl-CoA (n-C16:0CoA)  (cytosol)
   Genes: NOCFIE_04649

42. Acetyl-CoA carboxylase (ACCOAC), EC 6.4.1.2
   Acetyl-CoA + ATP + Bicarbonate → ADP + H+ + Malonyl CoA + Phosphate  (cytosol)
   Genes: NOCFIE_01809 or NOCFIE_02484 or NOCFIE_04446 or NOCFIE_04453 or (NOCFIE_01809 and NOCFIE_04453) or (NOCFIE_02484 and NOCFIE_04453) or (NOCFIE_01809 and NOCFIE_02484 and NOCFIE_04453) or (NOCFIE_02484 and NOCFIE_04452 and NOCFIE_04453) or (NOCFIE_01809 and NOCFIE_02484 and NOCFIE_04452 and NOCFIE_04453)

43. Acetyl-CoA:oxalate CoA-transferase (ACOXT)
   Acetyl-CoA + Oxalate ⇌ Acetate + Oxalyl-CoA  (cytosol)
   Genes: NOCFIE_01555

44. Acetyl-CoA C-acyltransferase (3-oxovaleryl-CoA) (VCACT)
   Acetyl-CoA + Propanoyl-CoA ⇌ 3-Ocopentanoyl-CoA + CoA  (cytosol)
   Genes: NOCFIE_04649

45. 3-hydroxyacyl-CoA dehydrogenase (3-hydroxyacyl-CoA dehydrogenase (3-oxovaleryl-CoA)) (HVCD)
   3-Ocopentanoyl-CoA + H+ + NADH ⇌ 3-Hydroxypentoyl-CoA + NAD+  (cytosol)
   Genes: NOCFIE_04648

46. 3-hydroxyacyl-CoA dehydratase (3-hydroxypentanoyl-CoA) (VECOAH)
   3-Hydroxypentoyl-CoA ⇌ H2O + Pent-2-enoyl-CoA  (cytosol)
   Genes: NOCFIE_04651

47. 3-hydroxyacyl-CoA dehydrogenase (3-oxooctadecanoyl-CoA), peroxisomal (HACD8), EC 1.1.1.35
   3-Oxooctadecanoyl-CoA + H+ + NADH ⇌ (S)-3-Hydroxyoctadecanoyl-CoA + NAD+  (cytosol)
   Genes: NOCFIE_02357

48. 3-hydroxyacyl-CoA dehydrogenase (3-oxooctadecanoyl-CoA) (HACD8i), EC 1.1.1.35
   (S)-3-Hydroxyoctadecanoyl-CoA + NAD+ → 3-Oxooctadecanoyl-CoA + H+ + NADH  (cytosol)
   Genes: NOCFIE_02357

Genes: NOCFIE_01355, NOCFIE_04649, NOCFIE_01809, NOCFIE_02484, NOCFIE_04446, NOCFIE_04453, NOCFIE_04452, NOCFIE_02356, NOCFIE_01555, NOCFIE_04651, NOCFIE_02357, NOCFIE_04648